Arginine and proline metabolism in Gardnerella vaginalis
Subsystem of 2702.472 (emmamglass/bacterialvaginosis_interactions), a genome-scale metabolic model of Gardnerella vaginalis. It holds 12 reactions and 9 genes.
The model file names no subsystems; reactions are grouped by the subsystem or pathway that their identifiers have in BiGG, VMH, KEGG or MetaCyc, so a group may be only a fragment of its pathway.
The model names genes by KEGG entries, such as lagg:B0E33_10030. These are probably homologs, not this organism's own genes.

- 4-Guanidinobutanamide + H2O -> 4-Guanidinobutanoate + NH3 in the cytosol. 4-Guanidinobutanamide amidohydrolase (EC 3.5.1.4), encoded by lagg:B0E33_10030.
- Putrescine + Acetyl-CoA -> N-Acetylputrescine + CoA + H+ in the cytosol. Acetyl-Coa:Putrescine N-Acetyltransferase (EC 2.3.1.57), encoded by vmi:AL543_00640.
- gamma-L-Glutamylputrescine + H2O + O2 -> gamma-glutamyl-gamma-butyraldehyde + H2O2 + NH3 in the cytosol. rxn05124 (EC 1.4.3.-, 1.4.3.M3), encoded by bac:BamMC406_5161.
- trans-4-Hydroxy-L-proline + NAD <-> 3-Hydroxy-L-1-pyrroline-5-carboxylate + NADH + 2 H+ in the cytosol. HPROa (EC 1.5.1.2), encoded by gva:HMPREF0424_0647.
- NADP + trans-4-Hydroxy-L-proline <-> NADPH + 2 H+ + 3-Hydroxy-L-1-pyrroline-5-carboxylate in the cytosol. L-hydroxyproline dehydrogenase (NADP) (EC 1.5.1.2), encoded by gva:HMPREF0424_0647.
- (2S,4R)-2-amino-4-hydroxypentanedioate + 2-Oxoglutarate <-> (2R)-2-hydroxy-4-oxopentanedioate + L-Glutamate in the cytosol. L-erythro-4-Hydroxyglutamate:2-oxoglutarate aminotransferase (EC 2.6.1.1, 2.6.1.23), encoded by gva:HMPREF0424_1220.
- ATP + L-Glutamate <-> ADP + L-Glutamyl 5-phosphate in the cytosol. ATP-L-glutamate 5-phosphotransferase (EC 2.7.2.11), encoded by gva:HMPREF0424_1221.
- L-Glutamyl 5-phosphate + NADPH + H+ -> L-Glutamate5-semialdehyde + NADP + Phosphate in the cytosol. Glutamate-5-Semialdehyde Dehydrogenase, Glyoxysome (EC 1.2.1.41), encoded by gva:HMPREF0424_1018.
- Ornithine -> L-Proline + NH3 in the cytosol. L-Ornithine Ammonia-Lyase (Cyclizing; L-Proline-Forming) (EC 4.3.1.12), encoded by car:cauri_1343.
- L-Proline -> D-Proline in the cytosol. Proline Racemase (EC 5.1.1.4), encoded by hdi:HDIA_0807.
- NADP + L-Proline <-> 1-Pyrroline-5-carboxylate + NADPH + 2 H+ in the cytosol. 1-pyrroline-5-carboxylate reductase (EC 1.5.1.2), encoded by gva:HMPREF0424_0647.
- NAD + L-Proline <-> NADH + 2 H+ + 1-Pyrroline-5-carboxylate in the cytosol. 1-pyrroline-5-carboxylate reductase (EC 1.5.1.2), encoded by gva:HMPREF0424_0647.